A KEGG organism pathway
Organism: Idiomarina loihiensis L2TR (Prokaryotes > Bacteria > other Gammaproteobacteria > Idiomarina)
Genes are placed on KEGG's reference pathway by orthology. The organism may not use every step.

[Reactions]
* 1-Hydroxymethylnaphthalene => 1-Naphthaldehyde. 1-Hydroxymethylnaphthalene + NAD+ <=> 1-Naphthaldehyde + NADH + H+ (R06917, EC 1.1.1.1). Catalysed by S-(hydroxymethyl)glutathione dehydrogenase / alcohol dehydrogenase: adhC (IL1773); alcohol dehydrogenase: IL0796.
* (2-Naphthyl)methanol => 2-Naphthaldehyde. (2-Naphthyl)methanol + NAD+ <=> 2-Naphthaldehyde + NADH + H+ (R06927, EC 1.1.1.1). Catalysed by S-(hydroxymethyl)glutathione dehydrogenase / alcohol dehydrogenase: adhC; alcohol dehydrogenase: IL0796.

The pathway described above: Naphthalene degradation - Idiomarina loihiensis L2TR
KEGG pathway ilo00626
Class: Metabolism > Xenobiotics biodegradation and metabolism
